One subsystem of Lactobacillus reuteri strain TMW1.112 (Tjmoutinho/Lactobacillus), a genome-scale metabolic model of Limosilactobacillus reuteri: 3 reactions and 3 genes.
The model file names no subsystems; reactions are grouped by the subsystem or pathway that their identifiers have in BiGG, VMH, KEGG or MetaCyc, so a group may be only a fragment of its pathway.

1. glutamate racemase, EC 5.1.1.3
   L-Glutamate <-> D-Glutamate  (cytosol)
   Genes: 1598__SBML_DOT\SBML_DOT__peg_._525 or 1598__SBML_DOT\SBML_DOT__peg_._828

2. UDP-N-acetylmuramoyl-L-alanine:D-glutamate ligase(ADP-forming), EC 6.3.2.9
   ATP + D-Glutamate + UDP-N-acetylmuramoyl-L-alanine -> ADP + Phosphate + H+ + UDP-N-acetylmuramoyl-L-alanyl-D-glutamate  (cytosol)
   Genes: 1598__SBML_DOT\SBML_DOT__peg_._804

3. UDP-N-acetylmuramate:L-alanine ligase (ADP-forming), EC 6.3.2.8
   ATP + L-Alanine + UDP-MurNAc -> ADP + Phosphate + H+ + UDP-N-acetylmuramoyl-L-alanine  (cytosol)

Subsystem: D-Glutamine and D-glutamate metabolism